# Metabolic pathways - Helicovermis profundi (part 6 of 6)
KEGG pathway hprf01100
Organism: Helicovermis profundi (Prokaryotes > Bacteria > Clostridia > Helicovermis)
Derived from the reference map by orthology, which does not show that the pathway is active here.

Further reactions:
* Thymine <=> Thymidine. Thymidine + Orthophosphate <=> Thymine + 2-Deoxy-D-ribose 1-phosphate (R01570, EC 2.4.2.2). Catalysed by pyrimidine-nucleoside phosphorylase: HLPR_13400.
* Thymidine <=> dTMP. ATP + Thymidine <=> ADP + dTMP (R01567, EC 2.7.1.21). Catalysed by thymidine kinase: HLPR_25880.
* dTTP <=> dTMP. dTTP + H2O <=> dTMP + Diphosphate (R11323, EC 3.6.1.-). Catalysed by nucleoside triphosphate pyrophosphatase: HLPR_22620.
* Biotin <=> Biotinyl-5'-AMP. ATP + Biotin <=> Diphosphate + Biotinyl-5'-AMP (R01074, EC 6.3.4.15). Catalysed by BirA family transcriptional regulator, biotin operon repressor / biotin---[acetyl-CoA-carboxylase] ligase: HLPR_25020.
* Biotinyl-5'-AMP <=> Holo-[carboxylase]. Biotinyl-5'-AMP + Apo-[carboxylase] <=> AMP + Holo-[carboxylase] (R05145, EC 6.3.4.15). Catalysed by BirA family transcriptional regulator, biotin operon repressor / biotin---[acetyl-CoA-carboxylase] ligase: HLPR_25020.
* Starch <=> Dextrin. Starch <=> Dextrin + Maltose (R02112, EC 3.2.1.1). Catalysed by alpha-amylase: HLPR_01950.
* Maltodextrin <=> Maltose. Maltodextrin + H2O <=> Maltose (R11262, EC 3.2.1.1). Catalysed by alpha-amylase: HLPR_01950.
* Maltose <=> D-Glucose. Amylose + n D-Glucose <=> n Maltose (R05196, EC 2.4.1.25). Catalysed by 4-alpha-glucanotransferase: malQ.
* S-Adenosyl-L-homocysteine <=> S-Inosyl-L-homocysteine. S-Adenosyl-L-homocysteine + H2O <=> S-Inosyl-L-homocysteine + Ammonia (R00193, EC 3.5.4.28). Catalysed by 5-methylthioadenosine/S-adenosylhomocysteine deaminase: HLPR_14780.
* Reduced FMN <=> FMN. Reduced FMN + NADP+ <=> FMN + NADPH + H+ (R05706, EC 1.5.1.38, 1.5.1.39). Catalysed by FMN reductase (NADPH): nfsA_2 (HLPR_22030); FMN reductase [NAD(P)H]: nfsA_1.
* Reduced FMN <=> Prenylated FMNH2. Dimethylallyl phosphate + Reduced FMN <=> Prenylated FMNH2 + Orthophosphate (R11225, EC 2.5.1.129). Catalysed by flavin prenyltransferase: HLPR_02790.
* Trimethylamine <=> Betaine. Acetyl phosphate + Trimethylamine + Thioredoxin disulfide + H2O <=> Betaine + Orthophosphate + Thioredoxin (R07228, EC 1.21.4.4). Catalysed by glycine/sarcosine/betaine reductase complex component A: grdA (HLPR_10550); glycine/sarcosine/betaine reductase complex component C subunit alpha: grdD (HLPR_10580); glycine/sarcosine/betaine reductase complex component C subunit beta: grdC (HLPR_10570).
* Molybdoenzyme molybdenum cofactor <=> Cytidylyl molybdenum cofactor. Molybdoenzyme molybdenum cofactor + CTP <=> Cytidylyl molybdenum cofactor + Diphosphate (R11582, EC 2.7.7.76). Catalysed by molybdenum cofactor cytidylyltransferase: mocA (HLPR_27510).
* Propanoate <=> Propanoyl phosphate. ATP + Propanoate <=> ADP + Propanoyl phosphate (R01353, EC 2.7.2.1). Catalysed by acetate kinase: HLPR_17490.
* D-Tagatose 6-phosphate <=> D-Tagatose 1,6-bisphosphate. D-Tagatose 6-phosphate + ATP <=> D-Tagatose 1,6-bisphosphate + ADP (R03236, EC 2.7.1.11). Catalysed by 6-phosphofructokinase 1: pfkA; ATP-dependent phosphofructokinase / diphosphate-dependent phosphofructokinase: HLPR_05430.
* D-Tagatose 6-phosphate <=> D-Tagatose 1,6-bisphosphate. CTP + D-Tagatose 6-phosphate <=> CDP + D-Tagatose 1,6-bisphosphate (R03237, EC 2.7.1.11). Catalysed by 6-phosphofructokinase 1: pfkA.
* D-Tagatose 6-phosphate <=> D-Tagatose 1,6-bisphosphate. UTP + D-Tagatose 6-phosphate <=> UDP + D-Tagatose 1,6-bisphosphate (R03238, EC 2.7.1.11). Catalysed by 6-phosphofructokinase 1: pfkA.
* D-Tagatose 6-phosphate <=> D-Tagatose 1,6-bisphosphate. ITP + D-Tagatose 6-phosphate <=> IDP + D-Tagatose 1,6-bisphosphate (R03239, EC 2.7.1.11). Catalysed by 6-phosphofructokinase 1: pfkA.
* Glycerone <=> Glycerone phosphate. Phosphoenolpyruvate + Glycerone <=> Pyruvate + Glycerone phosphate (R01012, EC 2.7.1.121). Catalysed by phosphoenolpyruvate---glycerone phosphotransferase subunit DhaL: HLPR_11840.
* Glycerone <=> Glycerol. Glycerol + NAD+ <=> Glycerone + NADH + H+ (R01034, EC 1.1.1.6). Catalysed by glycerol dehydrogenase: HLPR_11820.
* Agmatine <=> N-Carbamoylputrescine. Agmatine + H2O <=> N-Carbamoylputrescine + Ammonia (R01416, EC 3.5.3.12). Catalysed by agmatine deiminase: HLPR_03690.
* 4-Aminobutyraldehyde <=> 4-Aminobutanoate. 4-Aminobutyraldehyde + NADP+ + H2O <=> 4-Aminobutanoate + NADPH + H+ (R01986, EC 1.2.1.3). Catalysed by aldehyde dehydrogenase (NAD+): HLPR_12650.
* 4-Aminobutyraldehyde <=> 4-Aminobutanoate. 4-Aminobutyraldehyde + NAD+ + H2O <=> 4-Aminobutanoate + NADH + H+ (R02549, EC 1.2.1.3). Catalysed by aldehyde dehydrogenase (NAD+): HLPR_12650.
* 5-Hydroxy-N-formylkynurenine <=> 5-Hydroxykynurenine. 5-Hydroxy-N-formylkynurenine + H2O <=> 5-Hydroxykynurenine + Formate (R04911, EC 3.5.1.9). Catalysed by arylformamidase: HLPR_05120.
* 3'-Phosphoadenylyl sulfate <=> Adenylyl sulfate. 3'-Phosphoadenylyl sulfate + H2O <=> Adenylyl sulfate + Orthophosphate (R00508, EC 3.1.3.7). Catalysed by 3'(2'), 5'-bisphosphate nucleotidase: cysQ (HLPR_05560); bifunctional oligoribonuclease and PAP phosphatase NrnA: HLPR_16590.
* Galactitol <=> Galactitol 1-phosphate. Galactitol + Protein N(pi)-phospho-L-histidine <=> Galactitol 1-phosphate + Protein histidine (R05570, EC 2.7.1.200). Catalysed by galactitol PTS system EIIC component: HLPR_22150.
* sn-Glycerol 3-phosphate <=> Glycerone phosphate. sn-Glycerol 3-phosphate + NAD+ <=> Glycerone phosphate + NADH + H+ (R00842, EC 1.1.1.94). Catalysed by glycerol-3-phosphate dehydrogenase (NAD(P)+): HLPR_18190.
* sn-Glycerol 3-phosphate <=> Glycerone phosphate. sn-Glycerol 3-phosphate + NADP+ <=> Glycerone phosphate + NADPH + H+ (R00844, EC 1.1.1.94). Catalysed by glycerol-3-phosphate dehydrogenase (NAD(P)+): HLPR_18190.
* sn-Glycerol 3-phosphate <=> Glycerol. ATP + Glycerol <=> ADP + sn-Glycerol 3-phosphate (R00847, EC 2.7.1.30). Catalysed by glycerol kinase: glpK (HLPR_25920).
* sn-Glycerol 3-phosphate <=> Glycerone phosphate. sn-Glycerol 3-phosphate + FAD <=> Glycerone phosphate + FADH2 (R00848, EC 1.1.5.3). Catalysed by glycerol-3-phosphate dehydrogenase: HLPR_08630.
* sn-Glycerol 3-phosphate <=> 1-Acyl-sn-glycerol 3-phosphate. Acyl phosphate + sn-Glycerol 3-phosphate <=> 1-Acyl-sn-glycerol 3-phosphate + Orthophosphate (R12241, EC 2.3.1.275). Catalysed by acyl phosphate:glycerol-3-phosphate acyltransferase: plsY (HLPR_20460).
* 1,2-Diacyl-sn-glycerol <=> 3-D-Glucosyl-1,2-diacylglycerol. UDP-glucose + 1,2-Diacyl-sn-glycerol <=> UDP + 3-D-Glucosyl-1,2-diacylglycerol (R02689, EC 2.4.1.315). Catalysed by processive 1,2-diacylglycerol beta-glucosyltransferase: HLPR_04170, HLPR_04180.
* 3-D-Glucosyl-1,2-diacylglycerol <=> Diglucosyldiacylglycerol. 3-D-Glucosyl-1,2-diacylglycerol + UDP-glucose <=> Diglucosyldiacylglycerol + UDP (R04377, EC 2.4.1.315). Catalysed by processive 1,2-diacylglycerol beta-glucosyltransferase: HLPR_04170, HLPR_04180.
* 1,2-Diacyl-sn-glycerol <=> 1,2-Diacyl-3-alpha-D-glucosyl-sn-glycerol. UDP-glucose + 1,2-Diacyl-sn-glycerol <=> UDP + 1,2-Diacyl-3-alpha-D-glucosyl-sn-glycerol (R10850, EC 2.4.1.337). Catalysed by 1,2-diacylglycerol 3-alpha-glucosyltransferase: HLPR_05580.
* N-Acetyl-D-glucosamine 6-phosphate <=> D-Glucosamine 6-phosphate. N-Acetyl-D-glucosamine 6-phosphate + H2O <=> D-Glucosamine 6-phosphate + Acetate (R02059, EC 3.5.1.25). Catalysed by N-acetylglucosamine-6-phosphate deacetylase: nagA_1 (HLPR_14060), nagA_2 (HLPR_20660).
* CDP-diacylglycerol <=> Phosphatidylglycerophosphate. CDP-diacylglycerol + sn-Glycerol 3-phosphate <=> CMP + Phosphatidylglycerophosphate (R01801, EC 2.7.8.5). Catalysed by CDP-diacylglycerol---glycerol-3-phosphate 3-phosphatidyltransferase: pgsA (HLPR_16280).
* Cardiolipin <=> Phosphatidylglycerol. 2 Phosphatidylglycerol <=> Cardiolipin + Glycerol (R07390, EC 2.7.8.-). Catalysed by cardiolipin synthase A/B: HLPR_23720.
* D-Glucose 6-phosphate <=> D-Glucose. ATP + D-Glucose <=> ADP + D-Glucose 6-phosphate (R00299, EC 2.7.1.2). Catalysed by glucokinase: HLPR_14930.
* D-Glucose 6-phosphate <=> D-Fructose 6-phosphate (R00771, EC 5.3.1.9). Catalysed by glucose-6-phosphate isomerase: HLPR_14940.
* D-Ornithine <=> (2R,4S)-2,4-Diaminopentanoate (R02461, EC 5.4.3.5). Catalysed by D-ornithine 4,5-aminomutase subunit beta: oraE (HLPR_14350); D-ornithine 4,5-aminomutase subunit alpha: HLPR_14360.
* (2R,4S)-2,4-Diaminopentanoate <=> 2-Amino-4-oxopentanoic acid. (2R,4S)-2,4-Diaminopentanoate + H2O + NAD+ <=> 2-Amino-4-oxopentanoic acid + Ammonia + NADH + H+ (R04200, EC 1.4.1.12, 1.4.1.26). Catalysed by 2,4-diaminopentanoate dehydrogenase: ord.
* (2R,4S)-2,4-Diaminopentanoate <=> 2-Amino-4-oxopentanoic acid. (2R,4S)-2,4-Diaminopentanoate + NADP+ + H2O <=> 2-Amino-4-oxopentanoic acid + NADPH + Ammonia + H+ (R04201, EC 1.4.1.12). Catalysed by 2,4-diaminopentanoate dehydrogenase: ord.
* Cys-Gly <=> Glycine + L-Cysteine. Cys-Gly + H2O <=> L-Cysteine + Glycine (R00899, EC 3.4.13.-). Catalysed by dipeptidase D: HLPR_23170.
* R-S-Cysteinylglycine <=> S-Substituted L-cysteine. R-S-Cysteinylglycine + H2O <=> S-Substituted L-cysteine + Glycine (R04951, EC 3.4.13.-). Catalysed by dipeptidase D: HLPR_23170.
* Glutathione disulfide <=> Glutathione. Hydrogen peroxide + 2 Glutathione <=> Glutathione disulfide + 2 H2O (R00274, EC 1.11.1.9). Catalysed by glutathione peroxidase: HLPR_08790.
* Nitroalkane <=> Nitrite. Ethylnitronate + Oxygen + Reduced FMN <=> Acetaldehyde + Nitrite + FMN + H2O (R00025, EC 1.13.12.16). Catalysed by nitronate monooxygenase: HLPR_08200.
* L-Asparagine <=> L-Aspartate. ATP + L-Aspartate + Ammonia <=> AMP + Diphosphate + L-Asparagine (R00483, EC 6.3.1.1). Catalysed by aspartate--ammonia ligase: asnA (HLPR_03660).
* L-Asparagine <=> L-Aspartate. L-Asparagine + H2O <=> L-Aspartate + Ammonia (R00485, EC 3.5.1.1). Catalysed by L-asparaginase: ansA (HLPR_12340).
* ITP <=> IMP. ITP + H2O <=> IMP + Diphosphate (R00720, EC 3.6.1.66). Catalysed by XTP/dITP diphosphohydrolase: HLPR_21910.
* ITP <=> IDP. ATP + IDP <=> ADP + ITP (R00722, EC 2.7.4.6). Catalysed by nucleoside-diphosphate kinase: ndk.
* D-Ribose <=> D-Ribose 5-phosphate. ATP + D-Ribose <=> ADP + D-Ribose 5-phosphate (R01051, EC 2.7.1.15). Catalysed by ribokinase: rbsK (HLPR_08270).
* Butanoylphosphate <=> Butanoyl-CoA. Butanoyl-CoA + Orthophosphate <=> CoA + Butanoylphosphate (R01174, EC 2.3.1.19). Catalysed by phosphate butyryltransferase: ptb (HLPR_05210), HLPR_09630.
* 2-Oxosuccinamate <=> Oxaloacetate. 2-Oxosuccinamate + H2O <=> Oxaloacetate + Ammonia (R00348, EC 3.5.1.3). Catalysed by omega-amidase: HLPR_09530.
* Acyl-[acyl-carrier protein] <=> trans-2,3-Dehydroacyl-[acyl-carrier protein]. Acyl-[acyl-carrier protein] + NADP+ <=> trans-2,3-Dehydroacyl-[acyl-carrier protein] + NADPH + H+ (R01404, EC 1.3.1.10). Catalysed by enoyl-[acyl-carrier protein] reductase I: fabI.
* Cob(I)alamin <=> Cobamide coenzyme. ATP + Cob(I)alamin <=> Triphosphate + Cobamide coenzyme (R01492, EC 2.5.1.17). Catalysed by cob(I)alamin adenosyltransferase: cobO.
* Butanoylphosphate <=> Butanoic acid. ATP + Butanoic acid <=> ADP + Butanoylphosphate (R01688, EC 2.7.2.7). Catalysed by butyrate kinase: buk_1 (HLPR_05200), buk_2 (HLPR_05220), buk_3 (HLPR_19120).
* Butanoic acid <=> Butanoyl-CoA. Butanoyl-CoA + Acetate <=> Butanoic acid + Acetyl-CoA (R01179, EC 2.8.3.8). Catalysed by acetate CoA/acetoacetate CoA-transferase alpha subunit: HLPR_25490; acetate CoA/acetoacetate CoA-transferase beta subunit: ctfB.
* (R)-S-Lactoylglutathione <=> (R)-Lactate. (R)-S-Lactoylglutathione + H2O <=> Glutathione + (R)-Lactate (R01736, EC 3.1.2.6). Catalysed by hydroxyacylglutathione hydrolase: HLPR_14470.
* Imidazole-4-acetaldehyde <=> Imidazole-4-acetate. Imidazole-4-acetaldehyde + NAD+ + H2O <=> Imidazole-4-acetate + NADH + H+ (R04065, EC 1.2.1.3). Catalysed by aldehyde dehydrogenase (NAD+): HLPR_12650.
* (S)-Lactaldehyde <=> Methylglyoxal. (S)-Lactaldehyde + NAD+ <=> Methylglyoxal + NADH + H+ (R10715, EC 1.1.1.6). Catalysed by glycerol dehydrogenase: HLPR_11820.
* Nicotinamide-beta-riboside <=> Nicotinamide. Nicotinamide-beta-riboside + Orthophosphate <=> Nicotinamide + alpha-D-Ribose 1-phosphate (R02294, EC 2.4.2.1). Catalysed by purine-nucleoside phosphorylase: HLPR_13390; purine-nucleoside phosphorylase: deoD.
* Nicotinamide D-ribonucleotide <=> NAD+. ATP + Nicotinamide D-ribonucleotide <=> Diphosphate + NAD+ (R00137, EC 2.7.7.18). Catalysed by nicotinate-nucleotide adenylyltransferase: nadD.
* Deoxycytidine <=> Deoxyuridine. Deoxycytidine + H2O <=> Deoxyuridine + Ammonia (R02485, EC 3.5.4.5). Catalysed by cytidine deaminase: HLPR_20040.
* Deoxyuridine <=> dUMP. ATP + Deoxyuridine <=> ADP + dUMP (R02099, EC 2.7.1.21). Catalysed by thymidine kinase: HLPR_25880.
* Deoxyuridine <=> Uracil. Deoxyuridine + Orthophosphate <=> Uracil + 2-Deoxy-D-ribose 1-phosphate (R02484, EC 2.4.2.2, 2.4.2.1). Catalysed by pyrimidine-nucleoside phosphorylase: HLPR_13400; purine-nucleoside phosphorylase: HLPR_13390; purine-nucleoside phosphorylase: deoD.
* (R)-S-Lactoylglutathione <=> Methylglyoxal. (R)-S-Lactoylglutathione <=> Glutathione + Methylglyoxal (R02530, EC 4.4.1.5). Catalysed by lactoylglutathione lyase: HLPR_04870.
* beta-D-Fructose 6-phosphate <=> alpha-D-Glucose 6-phosphate. alpha-D-Glucose 6-phosphate <=> beta-D-Fructose 6-phosphate (R02740, EC 5.3.1.9). Catalysed by glucose-6-phosphate isomerase: HLPR_14940.
* 2-Deoxy-D-ribose 1-phosphate <=> 2-Deoxy-D-ribose 5-phosphate (R02749, EC 5.4.2.7). Catalysed by phosphopentomutase: HLPR_13380.
* 2-Deoxy-D-ribose 5-phosphate <=> D-Glyceraldehyde 3-phosphate. 2-Deoxy-D-ribose 5-phosphate <=> D-Glyceraldehyde 3-phosphate + Acetaldehyde (R01066, EC 4.1.2.4). Catalysed by deoxyribose-phosphate aldolase: deoC (HLPR_19430).
* 2-Deoxy-D-ribose 5-phosphate <=> Deoxyribose. 2-Deoxy-D-ribose 5-phosphate + ADP <=> Deoxyribose + ATP (R02750, EC 2.7.1.15). Catalysed by ribokinase: rbsK.
* 3-Oxoacyl-[acyl-carrier protein] <=> (3R)-3-Hydroxyacyl-[acyl-carrier protein]. (3R)-3-Hydroxyacyl-[acyl-carrier protein] + NADP+ <=> 3-Oxoacyl-[acyl-carrier protein] + NADPH + H+ (R02767, EC 1.1.1.100). Catalysed by 3-oxoacyl-[acyl-carrier protein] reductase: fabG, HLPR_21670.
* (3R)-3-Hydroxyacyl-[acyl-carrier protein] <=> trans-2,3-Dehydroacyl-[acyl-carrier protein]. (3R)-3-Hydroxyacyl-[acyl-carrier protein] <=> trans-2,3-Dehydroacyl-[acyl-carrier protein] + H2O (R10208, EC 4.2.1.59). Catalysed by 3-hydroxyacyl-[acyl-carrier-protein] dehydratase: fabZ.
* UDP-N-acetylmuramoyl-L-alanine <=> UDP-N-acetylmuramoyl-L-alanyl-D-glutamate. ATP + UDP-N-acetylmuramoyl-L-alanine + D-Glutamate <=> ADP + Orthophosphate + UDP-N-acetylmuramoyl-L-alanyl-D-glutamate (R02783, EC 6.3.2.9). Catalysed by UDP-N-acetylmuramoylalanine--D-glutamate ligase: murD (HLPR_18310).
* UDP-N-acetylmuramoyl-L-alanyl-gamma-D-glutamyl-L-lysine <=> UDPMurNAc(oyl-L-Ala-D-gamma-Glu-L-Lys-D-Ala-D-Ala). ATP + UDP-N-acetylmuramoyl-L-alanyl-gamma-D-glutamyl-L-lysine + D-Alanyl-D-alanine <=> ADP + Orthophosphate + UDPMurNAc(oyl-L-Ala-D-gamma-Glu-L-Lys-D-Ala-D-Ala) (R04573, EC 6.3.2.10). Catalysed by UDP-N-acetylmuramoyl-tripeptide--D-alanyl-D-alanine ligase: HLPR_26110.
* UDPMurNAc(oyl-L-Ala-D-gamma-Glu-L-Lys-D-Ala-D-Ala) <=> MurAc(oyl-L-Ala-D-gamma-Glu-L-Lys-D-Ala-D-Ala)-diphospho-undecaprenol. UDPMurNAc(oyl-L-Ala-D-gamma-Glu-L-Lys-D-Ala-D-Ala) + di-trans,poly-cis-Undecaprenyl phosphate <=> UMP + MurAc(oyl-L-Ala-D-gamma-Glu-L-Lys-D-Ala-D-Ala)-diphospho-undecaprenol (R05629, EC 2.7.8.13). Catalysed by phospho-N-acetylmuramoyl-pentapeptide-transferase: mraY.
* MurAc(oyl-L-Ala-D-gamma-Glu-L-Lys-D-Ala-D-Ala)-diphospho-undecaprenol <=> Undecaprenyl-diphospho-N-acetylmuramoyl-(N-acetylglucosamine)-L-alanyl-gamma-D-glutamyl-L-lysyl-D-alanyl-D-alanine. MurAc(oyl-L-Ala-D-gamma-Glu-L-Lys-D-Ala-D-Ala)-diphospho-undecaprenol + UDP-N-acetyl-alpha-D-glucosamine <=> Undecaprenyl-diphospho-N-acetylmuramoyl-(N-acetylglucosamine)-L-alanyl-gamma-D-glutamyl-L-lysyl-D-alanyl-D-alanine + UDP (R05662, EC 2.4.1.227). Catalysed by UDP-N-acetylglucosamine--N-acetylmuramyl-(pentapeptide) pyrophosphoryl-undecaprenol N-acetylglucosamine transferase: murG.
* XTP <=> Xanthosine 5'-phosphate. XTP + H2O <=> Xanthosine 5'-phosphate + Diphosphate (R02720, EC 3.6.1.66). Catalysed by XTP/dITP diphosphohydrolase: HLPR_21910.
* Pantetheine <=> Pantetheine 4'-phosphate. ATP + Pantetheine <=> ADP + Pantetheine 4'-phosphate (R02971, EC 2.7.1.33). Catalysed by type III pantothenate kinase: HLPR_25010.
* UDP-N-acetylmuramoyl-L-alanine <=> UDP-N-acetylmuramate. ATP + UDP-N-acetylmuramate + L-Alanine <=> ADP + Orthophosphate + UDP-N-acetylmuramoyl-L-alanine (R03193, EC 6.3.2.8). Catalysed by UDP-N-acetylmuramate--alanine ligase: murC (HLPR_05180).
* 4-Trimethylammoniobutanal <=> 4-Trimethylammoniobutanoate. 4-Trimethylammoniobutanal + NAD+ + H2O <=> 4-Trimethylammoniobutanoate + NADH + H+ (R03283, EC 1.2.1.3). Catalysed by aldehyde dehydrogenase (NAD+): HLPR_12650.
* Pseudouridine <=> Pseudouridine 5'-phosphate. ATP + Pseudouridine <=> ADP + Pseudouridine 5'-phosphate (R03315, EC 2.7.1.83). Catalysed by pseudouridine kinase: HLPR_05720.
* 2',3'-Cyclic AMP <=> 3'-AMP. 2',3'-Cyclic AMP + H2O <=> 3'-AMP (R03537, EC 3.1.4.16). Catalysed by 2',3'-cyclic-nucleotide 2'-phosphodiesterase / 3'-nucleotidase: HLPR_08350.
* 3'-AMP <=> Adenosine. 3'-AMP + H2O <=> Adenosine + Orthophosphate (R01562, EC 3.1.3.6). Catalysed by 2',3'-cyclic-nucleotide 2'-phosphodiesterase / 3'-nucleotidase: HLPR_08350.
* 2',3'-Cyclic UMP <=> 3'-UMP. 2',3'-Cyclic UMP + H2O <=> 3'-UMP (R03538, EC 3.1.4.16). Catalysed by 2',3'-cyclic-nucleotide 2'-phosphodiesterase / 3'-nucleotidase: HLPR_08350.
* 3'-UMP <=> Uridine. 3'-UMP + H2O <=> Uridine + Orthophosphate (R01877, EC 3.1.3.6). Catalysed by 2',3'-cyclic-nucleotide 2'-phosphodiesterase / 3'-nucleotidase: HLPR_08350.
* Carbamate <=> Carbamoyl phosphate. ATP + Carbamate <=> ADP + Carbamoyl phosphate (R01395, EC 2.7.2.2, 6.3.5.5). Catalysed by carbamate kinase: arcC; carbamoyl-phosphate synthase large subunit: carB; carbamoyl-phosphate synthase small subunit: carA.
* D-Allose 6-phosphate <=> D-Allulose 6-phosphate (R09030, EC 5.3.1.6). Catalysed by ribose 5-phosphate isomerase B: rpiB.
* Hydrogen selenide <=> Selenophosphoric acid. ATP + Hydrogen selenide + H2O <=> AMP + Selenophosphoric acid + Orthophosphate (R03595, EC 2.7.9.3). Catalysed by selenide, water dikinase: selD (HLPR_22360).
* Selenophosphoric acid <=> L-Selenocysteinyl-tRNA(Sec). L-Seryl-tRNA(Sec) + Selenophosphoric acid <=> L-Selenocysteinyl-tRNA(Sec) + Orthophosphate (R08219, EC 2.9.1.1). Catalysed by L-seryl-tRNA(Ser) seleniumtransferase: selA (HLPR_22340).
* L-Glutamyl-tRNA(Gln) <=> L-Glutamate. ATP + L-Glutamate + tRNA(Gln) <=> AMP + Diphosphate + L-Glutamyl-tRNA(Gln) (R03651, EC 6.1.1.24). Catalysed by nondiscriminating glutamyl-tRNA synthetase: gltX.
* 2',3'-Cyclic CMP <=> 3'-CMP. 2',3'-Cyclic CMP + H2O <=> 3'-CMP (R03929, EC 3.1.4.16). Catalysed by 2',3'-cyclic-nucleotide 2'-phosphodiesterase / 3'-nucleotidase: HLPR_08350.
* 3'-CMP <=> Cytidine. 3'-CMP + H2O <=> Cytidine + Orthophosphate (R02370, EC 3.1.3.6). Catalysed by 2',3'-cyclic-nucleotide 2'-phosphodiesterase / 3'-nucleotidase: HLPR_08350.
* 2-Methylbut-2-enoyl-CoA <=> (S)-2-Methylbutanoyl-CoA. (S)-2-Methylbutanoyl-CoA + Acceptor <=> 2-Methylbut-2-enoyl-CoA + Reduced acceptor (R03172, EC 1.3.8.1). Catalysed by butyryl-CoA dehydrogenase: HLPR_07360.
* 5-Hydroxyindoleacetaldehyde <=> 5-Hydroxyindoleacetate. 5-Hydroxyindoleacetaldehyde + NAD+ + H2O <=> 5-Hydroxyindoleacetate + H+ + NADH (R04903, EC 1.2.1.3). Catalysed by aldehyde dehydrogenase (NAD+): HLPR_12650.
* L-Selenocystathionine <=> Selenohomocysteine. L-Selenocystathionine + H2O <=> Selenohomocysteine + Ammonia + Pyruvate (R04941, EC 4.4.1.13). Catalysed by cysteine-S-conjugate beta-lyase: HLPR_18760.
* Selenohomocysteine <=> L-Selenomethionine. Selenohomocysteine + 5-Methyltetrahydropteroyltri-L-glutamate <=> L-Selenomethionine + Tetrahydropteroyltri-L-glutamate (R09365, EC 2.1.1.13). Catalysed by 5-methyltetrahydrofolate--homocysteine methyltransferase: HLPR_19700.
* L-Selenomethionine <=> Methaneselenol. L-Selenomethionine + H2O <=> Methaneselenol + Ammonia + 2-Oxobutanoate (R04770, EC 4.4.1.11). Catalysed by methionine-gamma-lyase: megL.
* L-Selenomethionine <=> Selenomethionyl-tRNA(Met). ATP + L-Selenomethionine + tRNA(Met) <=> AMP + Diphosphate + Selenomethionyl-tRNA(Met) (R04773, EC 6.1.1.10). Catalysed by methionyl-tRNA synthetase: metG (HLPR_00290), HLPR_10300.
* 2',3'-Cyclic GMP <=> Guanosine 3'-phosphate. 2',3'-Cyclic GMP + H2O <=> Guanosine 3'-phosphate (R05135, EC 3.1.4.16). Catalysed by 2',3'-cyclic-nucleotide 2'-phosphodiesterase / 3'-nucleotidase: HLPR_08350.
* Guanosine 3'-phosphate <=> Guanosine. Guanosine 3'-phosphate + H2O <=> Guanosine + Orthophosphate (R02148, EC 3.1.3.6). Catalysed by 2',3'-cyclic-nucleotide 2'-phosphodiesterase / 3'-nucleotidase: HLPR_08350.
* trans-3-Chloroacrylic acid <=> trans-3-Chloroallyl aldehyde. trans-3-Chloroallyl aldehyde + H2O <=> trans-3-Chloroacrylic acid + 2 H+ (R05237, EC 1.2.1.3). Catalysed by aldehyde dehydrogenase (NAD+): HLPR_12650.
* cis-3-Chloroacrylic acid <=> cis-3-Chloroallyl aldehyde. cis-3-Chloroallyl aldehyde + H2O <=> cis-3-Chloroacrylic acid + 2 H+ (R05238, EC 1.2.1.3). Catalysed by aldehyde dehydrogenase (NAD+): HLPR_12650.
* Chloroacetic acid <=> Chloroacetaldehyde. Chloroacetaldehyde + NAD+ + H2O <=> Chloroacetic acid + NADH + H+ (R05286, EC 1.2.1.3). Catalysed by aldehyde dehydrogenase (NAD+): HLPR_12650.
* Cobalt-precorrin 3 <=> Cobalt-precorrin 4. Cobalt-precorrin 3 + S-Adenosyl-L-methionine <=> Cobalt-precorrin 4 + S-Adenosyl-L-homocysteine (R05809, EC 2.1.1.131). Catalysed by precorrin-3B C17-methyltransferase / cobalt-factor III methyltransferase: cobJ.
* L-Allothreonine <=> Glycine. L-Allothreonine <=> Glycine + Acetaldehyde (R06171, EC 4.1.2.48). Catalysed by threonine aldolase: HLPR_03310, HLPR_07760.
* (R)-Lipoate <=> Lipoyl-AMP. ATP + (R)-Lipoate <=> Diphosphate + Lipoyl-AMP (R07770, EC 6.3.1.20). Catalysed by lipoate---protein ligase: HLPR_22870.
* Propane-1,2-diol <=> Hydroxyacetone. Propane-1,2-diol + NAD+ <=> Hydroxyacetone + NADH + H+ (R10717, EC 1.1.1.6). Catalysed by glycerol dehydrogenase: HLPR_11820.
* (S)-2-Aminobutanoate <=> 2-Oxobutanoate. (S)-2-Aminobutanoate + 2-Oxoglutarate <=> 2-Oxobutanoate + L-Glutamate (R10991, EC 2.6.1.42). Catalysed by branched-chain amino acid aminotransferase: HLPR_06520, ilvE.
* (S)-2-Aminobutanoate <=> gamma-L-Glutamyl-L-2-aminobutyrate. ATP + L-Glutamate + (S)-2-Aminobutanoate <=> ADP + Orthophosphate + gamma-L-Glutamyl-L-2-aminobutyrate (R10993, EC 6.3.2.2). Catalysed by glutamate---cysteine ligase: HLPR_19720.
* (R)-Lipoate <=> Enzyme N6-(lipoyl)lysine. ATP + (R)-Lipoate + [Lipoyl-carrier protein]-L-lysine <=> Protein N6-(lipoyl)lysine + AMP + Diphosphate (R11143, EC 6.3.1.20). Catalysed by lipoate---protein ligase: HLPR_22870.
* Acyl-[acyl-carrier protein] <=> Acyl phosphate. Acyl-[acyl-carrier protein] + Orthophosphate <=> Acyl phosphate + Acyl-carrier protein (R12240, EC 2.3.1.274). Catalysed by phosphate acyltransferase: plsX (HLPR_17430).
* (R)-Lipoate <=> Lipoylprotein. ATP + (R)-Lipoate + Glycine cleavage system H <=> Lipoylprotein + AMP + Diphosphate (R12433, EC 6.3.1.20). Catalysed by lipoate---protein ligase: HLPR_22870.
* Dihydrolipoate <=> Dihydrolipoyl-AMP. ATP + Dihydrolipoate <=> Dihydrolipoyl-AMP + Diphosphate (R12434). Catalysed by lipoate---protein ligase: HLPR_22870.
* Acyl-[acyl-carrier protein] + Malonyl-[acyl-carrier protein] <=> 3-Oxoacyl-[acyl-carrier protein] + CO2 + Acyl-carrier protein (R02768, EC 2.3.1.179). Catalysed by 3-oxoacyl-[acyl-carrier-protein] synthase II: fabF.

Other genes on the map:
* atpB (HLPR_25740): F0F1 ATP synthase subunit A [K02108]
* atpF (HLPR_25700): F0F1 ATP synthase subunit B [K02109]
* atpE (HLPR_25710): ATP synthase F0 subunit C [K02110]
* atpA (HLPR_25680): F0F1 ATP synthase subunit alpha [K02111; EC 7.1.2.2, 7.2.2.1]
* atpD (HLPR_25660): F0F1 ATP synthase subunit beta [K02112; EC 7.1.2.2, 7.2.2.1]
* HLPR_25690: F0F1 ATP synthase subunit delta [K02113]
* HLPR_25980: hypothetical protein [K02113]
* HLPR_25650: hypothetical protein [K02114]
* atpG (HLPR_25670): ATP synthase F1 subunit gamma [K02115]
* HLPR_25970: V-type ATP synthase subunit A [K02117; EC 7.1.2.2, 7.2.2.1]
* HLPR_25960: V-type ATP synthase subunit B [K02118]
* HLPR_26020: hypothetical protein [K02119]
* HLPR_25950: V-type ATP synthase subunit D [K02120]
* HLPR_25990: hypothetical protein [K02122]
* HLPR_26010: V-type ATPase 116kDa subunit family protein [K02123]
* HLPR_26000: hypothetical protein [K02124]
* nagB_1 (HLPR_14050): glucosamine-6-phosphate deaminase [K02564; EC 3.5.99.6]
* nagB_2 (HLPR_20650): glucosamine-6-phosphate deaminase [K02564; EC 3.5.99.6]
* HLPR_22570: penicillin-binding transpeptidase domain-containing protein [K05515; EC 3.4.16.4]
* HLPR_22380: D-alanyl-D-alanine carboxypeptidase family protein [K07258; EC 3.4.16.4]
* HLPR_18340: stage V sporulation protein D [K08384]

Modules complete in this genome:
* Valine/isoleucine biosynthesis, pyruvate => valine / 2-oxobutanoate => isoleucine (M00019)
* Cysteine biosynthesis, serine => cysteine (M00021)
* Shikimate pathway, phosphoenolpyruvate + erythrose-4P => chorismate (M00022)
* C10-C20 isoprenoid biosynthesis, bacteria (M00364)
* Histidine biosynthesis, PRPP => histidine (M00026)
* Ornithine biosynthesis, glutamate => ornithine (M00028)
* Adenine ribonucleotide biosynthesis, IMP => ADP,ATP (M00049)
* Guanine ribonucleotide biosynthesis, IMP => GDP,GTP (M00050)
* De novo pyrimidine biosynthesis, glutamine (+ PRPP) => UMP (M00051)
* Pyrimidine ribonucleotide biosynthesis, UMP => UDP/UTP,CDP/CTP (M00052)
* beta-Oxidation, acyl-CoA synthesis (M00086)
* Polyamine biosynthesis, arginine => agmatine => putrescine => spermidine (M00133)
* C1-unit interconversion, prokaryotes (M00140)
* Histidine degradation, histidine => N-formiminoglutamate => glutamate (M00045)
* Citrate cycle, first carbon oxidation, oxaloacetate => 2-oxoglutarate (M00010)
* Glycolysis, core module involving three-carbon compounds (M00002)
* PRPP biosynthesis, ribose-5P => PRPP (M00005)
* Glycolysis (Embden-Meyerhof pathway), glucose => pyruvate (M00001)
* NAD biosynthesis, aspartate => quinolinate => NAD (M00115)
* Proline biosynthesis, glutamate => proline (M00015)
* Lysine biosynthesis, succinyl-DAP pathway, aspartate => lysine (M00016)
* Threonine biosynthesis, aspartate => homoserine => threonine (M00018)
* Coenzyme A biosynthesis, pantothenate => CoA (M00120)
* Cobalamin biosynthesis, cobyrinate a,c-diamide => cobalamin (M00122)
* C5 isoprenoid biosynthesis, non-mevalonate pathway (M00096)
* UDP-Glc biosynthesis, Glc => UDP-Glc (M00549)
* Glycine cleavage system (M00621)
* Isoleucine biosynthesis, threonine => 2-oxobutanoate => isoleucine (M00570)
* F-type ATPase, prokaryotes and chloroplasts (M00157)
* Phosphate acetyltransferase-acetate kinase pathway, acetyl-CoA => acetate (M00579)
* Fatty acid biosynthesis, initiation (M00082)
* Fatty acid biosynthesis, elongation (M00083)
* Pyruvate oxidation, pyruvate => acetyl-CoA (M00307)
* Arginine biosynthesis, ornithine => arginine (M00844)
* Glycogen degradation, glycogen => glucose-6P (M00855)
* Glycogen biosynthesis, glucose-1P => glycogen/starch (M00854)
* UDP-GlcNAc biosynthesis, prokaryotes, Fru-6P => UDP-GlcNAc (M00909)
* Pyridoxal phosphate biosynthesis, R5P + glyceraldehyde-3P + glutamine => pyridoxal-P (M00916)
* Cobalamin biosynthesis, anaerobic, uroporphyrinogen III => sirohydrochlorin => cobyrinate a,c-diamide (M00924)
* UDP-MurNAc biosynthesis, Fru-6P => UDP-MurNAc (M00995)
* GDP-L-Fuc biosynthesis, GDP-Man => GDP-L-Fuc (M01016)

Related pathways:
* Glycolysis / Gluconeogenesis; Citrate cycle (TCA cycle); Pentose phosphate pathway; Pentose and glucuronate interconversions; Fructose and mannose metabolism; Galactose metabolism; Ascorbate and aldarate metabolism; Fatty acid biosynthesis; Fatty acid degradation; Oxidative phosphorylation; Arginine biosynthesis; Purine metabolism; Pyrimidine metabolism; Alanine, aspartate and glutamate metabolism; Glycine, serine and threonine metabolism; Monobactam biosynthesis; Cysteine and methionine metabolism; Valine, leucine and isoleucine degradation; Valine, leucine and isoleucine biosynthesis; Lysine biosynthesis; Lysine degradation; Arginine and proline metabolism; Carbapenem biosynthesis; Histidine metabolism; Tyrosine metabolism; Phenylalanine metabolism; Benzoate degradation; Tryptophan metabolism; Phenylalanine, tyrosine and tryptophan biosynthesis; Novobiocin biosynthesis; beta-Alanine metabolism; Taurine and hypotaurine metabolism; Selenocompound metabolism; Cyanoamino acid metabolism; D-Amino acid metabolism; Glutathione metabolism; Starch and sucrose metabolism; Amino sugar and nucleotide sugar metabolism; Streptomycin biosynthesis; Polyketide sugar unit biosynthesis; O-Antigen nucleotide sugar biosynthesis; O-Antigen repeat unit biosynthesis; Exopolysaccharide biosynthesis; Peptidoglycan biosynthesis; Teichoic acid biosynthesis; Glycerolipid metabolism; Glycerophospholipid metabolism; Pyruvate metabolism; Chloroalkane and chloroalkene degradation; Aminobenzoate degradation; Glyoxylate and dicarboxylate metabolism; Propanoate metabolism; Styrene degradation; Butanoate metabolism; C5-Branched dibasic acid metabolism; One carbon pool by folate; Methane metabolism; Carbon fixation by Calvin cycle; Other carbon fixation pathways; Thiamine metabolism; Riboflavin metabolism; Vitamin B6 metabolism; Nicotinate and nicotinamide metabolism; Pantothenate and CoA biosynthesis; Biotin metabolism; Lipoic acid metabolism; Folate biosynthesis; Porphyrin metabolism; Terpenoid backbone biosynthesis; Nitrogen metabolism; Sulfur metabolism; Biosynthesis of various plant secondary metabolites
